SRR9274575.asm1 (Gibbons-Lab/2021_microbiome_course_data): Iron uptake and metabolism
Organism: an organism or community that the file does not name
6 reactions and 2 genes.
The model file names no subsystems; reactions are grouped by the subsystem or pathway that their identifiers have in BiGG, VMH, KEGG or MetaCyc, so a group may be only a fragment of its pathway.

- ATP [cytosol] + Fe(III)dicitrate [periplasm] + H2O [cytosol] => ADP [cytosol] + Fe(III)dicitrate [cytosol] + H+ [cytosol] + Phosphate [cytosol]. Iron transport from ferric dicitrate via ABC system  periplasm, encoded by k141_19_81.
- 2 Citrate + Iron (Fe3+) <=> Fe(III)dicitrate in the cytosol. Ferric dicitrate chelation, spontaneous (no gene).
- Ferrypyoverdine P putida KT2440 specific [extracellular space] + H+ [periplasm] => Ferrypyoverdine P putida KT2440 specific [periplasm] + H+ [cytosol]. Ferrypioverdine  Pputida specific  Ton dependent transport, no gene assigned.
- 2 Ferrypyoverdine P putida KT2440 specific + Reduced pyrroloquinoline-quinone <=> 2 Fe2+ + 2 H+ + Pyrroloquinoline-quinone + 2 Pyoverdine P putida specific in the periplasm. Ferrypyoverdine  dissociation reduction  Pputida specific, no gene assigned.
- ATP [cytosol] + H2O [cytosol] + Pyoverdine P putida specific [periplasm] => ADP [cytosol] + H+ [cytosol] + Phosphate [cytosol] + Pyoverdine P putida specific [extracellular space]. Pyoverdine export system, encoded by k141_26_156.
- Iron (Fe3+) + Pyoverdine P putida specific <=> Ferrypyoverdine P putida KT2440 specific in the extracellular space. Ferripyoverdine complex formation  P putida KT2440 specific, spontaneous (no gene).

Genes: k141_19_81, k141_26_156